EMBL GEMs Ruminococcus flavefaciens FD 1: Vitamins and Cofactor Biosynthesis
Organism: Ruminococcus flavefaciens FD 1
5 reactions and 3 genes.
The model file names no subsystems; reactions are grouped by the subsystem or pathway that their identifiers have in BiGG, VMH, KEGG or MetaCyc, so a group may be only a fragment of its pathway.

1. Hydroxymethylpyrimidine kinase (CTP) (HMPK2)
   4-Amino-5-hydroxymethyl-2-methylpyrimidine + CTP → 4-Amino-2-methyl-5-phosphomethylpyrimidine + CDP + H+  (cytosol)
   Genes: WP_009985863.1

2. Hydroxymethylpyrimidine kinase (UTP) (HMPK3)
   4-Amino-5-hydroxymethyl-2-methylpyrimidine + UTP → 4-Amino-2-methyl-5-phosphomethylpyrimidine + H+ + UDP  (cytosol)
   Genes: WP_009985863.1

3. Hydroxymethylpyrimidine kinase (GTP) (HMPK4)
   4-Amino-5-hydroxymethyl-2-methylpyrimidine + GTP → 4-Amino-2-methyl-5-phosphomethylpyrimidine + GDP + H+  (cytosol)
   Genes: WP_009985863.1

4. 2C-methyl-D-erythritol 2,4 cyclodiphosphate dehydratase (MECDPDH4)
   2-C-methyl-D-erythritol 2,4-cyclodiphosphate + H+ + Ferredoxin (reduced form 4:2) → 1-hydroxy-2-methyl-2-(E)-butenyl 4-diphosphate + H2O + Ferredoxin (oxidized form 4:2)  (cytosol)
   Genes: WP_080550519.1

5. Phosphopantothenate-cysteine ligase (PPNCL), EC 6.3.2.5
   D-4'-Phosphopantothenate + CTP + L-Cysteine → N-((R)-4-Phosphopantothenoyl)-L-cysteine + CDP + H+ + Phosphate  (cytosol)
   Genes: WP_009982955.1

Genes: WP_009985863.1, WP_080550519.1, WP_009982955.1